# O-Antigen nucleotide sugar biosynthesis - Acidovorax sp. DW039
KEGG pathway aciq00541
Organism: Acidovorax sp. DW039 (Prokaryotes > Bacteria > Betaproteobacteria > Acidovorax)
Derived from the reference map by orthology, which does not show that the pathway is active here.
Class: Metabolism > Glycan biosynthesis and metabolism

## CMP-KDO biosynthesis, ribulose-5P => CMP-KDO (module M00063, complete in this genome)
1) D-Ribulose 5-phosphate <=> D-Arabinose 5-phosphate. D-Arabinose 5-phosphate <=> D-Ribulose 5-phosphate (R01530, EC 5.3.1.13). Catalysed by arabinose-5-phosphate isomerase: ACDW_40960.
2) D-Arabinose 5-phosphate => 3-Deoxy-D-manno-octulosonate 8-phosphate. 3-Deoxy-D-manno-octulosonate 8-phosphate + Orthophosphate <=> Phosphoenolpyruvate + D-Arabinose 5-phosphate + H2O (R03254, EC 2.5.1.55). Catalysed by 2-dehydro-3-deoxyphosphooctonate aldolase (KDO 8-P synthase): kdsA (ACDW_31980).
3) 3-Deoxy-D-manno-octulosonate 8-phosphate => 3-Deoxy-D-manno-octulosonate. 3-Deoxy-D-manno-octulosonate 8-phosphate + H2O <=> 3-Deoxy-D-manno-octulosonate + Orthophosphate (R03350, EC 3.1.3.45). Catalysed by 3-deoxy-D-manno-octulosonate 8-phosphate phosphatase (KDO 8-P phosphatase): ACDW_40970.
4) 3-Deoxy-D-manno-octulosonate => CMP-3-deoxy-D-manno-octulosonate. CTP + 3-Deoxy-D-manno-octulosonate <=> Diphosphate + CMP-3-deoxy-D-manno-octulosonate (R03351, EC 2.7.7.38). Catalysed by 3-deoxy-manno-octulosonate cytidylyltransferase (CMP-KDO synthetase): kdsB (ACDW_22170).

## dTDP-L-Rha biosynthesis, Glc-1P => dTDP-L-Rha (module M00793, complete in this genome)
1) D-Glucose 1-phosphate => dTDP-glucose. dTTP + D-Glucose 1-phosphate <=> Diphosphate + dTDP-glucose (R02328, EC 2.7.7.24). Catalysed by glucose-1-phosphate thymidylyltransferase: rfbA (ACDW_07190).
2) dTDP-glucose => dTDP-4-oxo-6-deoxy-D-glucose. dTDP-glucose <=> dTDP-4-oxo-6-deoxy-D-glucose + H2O (R06513, EC 4.2.1.46). Catalysed by dTDP-glucose 4,6-dehydratase: rfbB (ACDW_07170).
3) dTDP-4-oxo-6-deoxy-D-glucose <=> dTDP-4-dehydro-beta-L-rhamnose (R06514, EC 5.1.3.13). Catalysed by dTDP-4-dehydrorhamnose 3,5-epimerase: rfbC (ACDW_07210), ACDW_36970.
4) dTDP-4-dehydro-beta-L-rhamnose => dTDP-L-rhamnose. dTDP-L-rhamnose + NADP+ <=> dTDP-4-dehydro-beta-L-rhamnose + NADPH + H+ (R02777, EC 1.1.1.133). Catalysed by dTDP-4-dehydrorhamnose reductase: rfbD (ACDW_07180).

## CDP-Abe biosynthesis, Glc-1P => CDP-Abe (module M01030, partly present)
1) D-Glucose 1-phosphate <=> CDP-glucose. CTP + D-Glucose 1-phosphate <=> Diphosphate + CDP-glucose (R00956, EC 2.7.7.33). Catalysed by glucose-1-phosphate cytidylyltransferase: rfbF (ACDW_36990).
2) CDP-glucose => CDP-4-dehydro-6-deoxy-D-glucose. CDP-glucose <=> CDP-4-dehydro-6-deoxy-D-glucose + H2O (R02426, EC 4.2.1.45). Catalysed by CDP-glucose 4,6-dehydratase: rfbG (ACDW_36980).
3) CDP-4-dehydro-6-deoxy-D-glucose => CDP-4-dehydro-3,6-dideoxy-D-glucose. CDP-4-dehydro-3,6-dideoxy-D-glucose + NAD+ + H2O <=> CDP-4-dehydro-6-deoxy-D-glucose + NADH + H+ (R03391, EC 1.17.1.1). Catalysed by CDP-4-dehydro-6-deoxyglucose reductase, E3: ACDW_16630. Alternatively: CDP-4-dehydro-3,6-dideoxy-D-glucose + NADP+ + H2O <=> CDP-4-dehydro-6-deoxy-D-glucose + NADPH + H+ (R03392, EC 1.17.1.1). Catalysed by CDP-4-dehydro-6-deoxyglucose reductase, E3: ACDW_16630.
4) CDP-4-dehydro-3,6-dideoxy-D-glucose => CDP-abequose. Reaction R08711. No gene is listed for this step.

## GDP-DDmanHep biosynthesis, sedoheptulose-7P => GDP-DDmanHep (module M01028, partly present)
1) Sedoheptulose 7-phosphate <=> D-glycero-alpha-D-manno-Heptose 7-phosphate (R09769, EC 5.3.1.28). Catalysed by D-sedoheptulose 7-phosphate isomerase: ACDW_05320.
2) D-glycero-alpha-D-manno-Heptose 7-phosphate => D-glycero-alpha-D-manno-Heptose 1,7-bisphosphate. Reaction R09770. No gene is listed for this step.
3) D-glycero-alpha-D-manno-Heptose 1,7-bisphosphate => D-glycero-alpha-D-manno-Heptose 1-phosphate. D-glycero-alpha-D-manno-Heptose 1,7-bisphosphate + H2O <=> D-glycero-alpha-D-manno-Heptose 1-phosphate + Orthophosphate (R09771, EC 3.1.3.83). Catalysed by D-glycero-D-manno-heptose 1,7-bisphosphate phosphatase: gmhB (ACDW_07080).
4) D-glycero-alpha-D-manno-Heptose 1-phosphate => GDP-D-glycero-alpha-D-manno-heptose. Reaction R09772. No gene is listed for this step.

## Further reactions
UDP-N-acetyl-alpha-D-glucosamine => UDP-2-acetamido-4-dehydro-2,6-dideoxyglucose. UDP-N-acetyl-alpha-D-glucosamine <=> UDP-2-acetamido-4-dehydro-2,6-dideoxyglucose + H2O (R10266, EC 4.2.1.135). Catalysed by UDP-N-acetylglucosamine 4,6-dehydratase: ACDW_33320.
UDP-glucose => UDP-glucuronate. UDP-glucose + H2O + 2 NAD+ <=> UDP-glucuronate + 2 NADH + 2 H+ (R00286, EC 1.1.1.22). Catalysed by UDPglucose 6-dehydrogenase: ACDW_33380.
Sedoheptulose 7-phosphate <=> D-glycero-beta-D-manno-Heptose 7-phosphate (R05645, EC 5.3.1.28). Catalysed by D-sedoheptulose 7-phosphate isomerase: ACDW_05320.
D-glycero-beta-D-manno-Heptose 1,7-bisphosphate => D-glycero-beta-D-manno-Heptose 1-phosphate. D-glycero-beta-D-manno-Heptose 1,7-bisphosphate + H2O <=> D-glycero-beta-D-manno-Heptose 1-phosphate + Orthophosphate (R05647, EC 3.1.3.82). Catalysed by D-glycero-D-manno-heptose 1,7-bisphosphate phosphatase: gmhB.
D-Glucose 1-phosphate <=> UDP-glucose. UTP + D-Glucose 1-phosphate <=> Diphosphate + UDP-glucose (R00289, EC 2.7.7.9). Catalysed by UTP--glucose-1-phosphate uridylyltransferase: galU (ACDW_29380).
N-Acetyl-alpha-D-glucosamine 1-phosphate => UDP-N-acetyl-alpha-D-glucosamine. UTP + N-Acetyl-alpha-D-glucosamine 1-phosphate <=> Diphosphate + UDP-N-acetyl-alpha-D-glucosamine (R00416, EC 2.7.7.23). Catalysed by bifunctional UDP-N-acetylglucosamine pyrophosphorylase / glucosamine-1-phosphate N-acetyltransferase: glmU (ACDW_35820).

## Modules complete in this genome
CMP-KDO biosynthesis, ribulose-5P => CMP-KDO (M00063)
dTDP-L-Rha biosynthesis, Glc-1P => dTDP-L-Rha (M00793)
